Lysine metabolism in Paenibacillus sp HGF5
Subsystem of AGORA2 Paenibacillus sp HGF5, a genome-scale metabolic model of Paenibacillus sp HGF5, version 2.01. It holds 5 reactions and 4 genes.
Reactions are grouped by the subsystem they have in other AGORA2 strains.

reaction | equation | compartment | EC | gene rule | PMID
DAPDA: N-acetyl-L,L-diaminopimelate deacetylase | H2O + N6-Acetyl-LL-2,6-diaminoheptanedioate <=> LL-2,6-Diaminoheptanedioate + Acetate | cytoplasm | 3.5.1.47 | HMPREF9412_RS01905 | -
DAPE: diaminopimelate epimerase | LL-2,6-Diaminoheptanedioate <=> meso-2,6-Diaminoheptanedioate | cytoplasm | 5.1.1.7 | HMPREF9412_RS15855 | -
DAPDC: diaminopimelate decarboxylase | meso-2,6-Diaminoheptanedioate + H+ => CO2 + L-lysine | cytoplasm | 4.1.1.20 | HMPREF9412_RS27980 | -
LYSDC: lysine decarboxylase | H+ + L-lysine => 1,5-Diaminopentane + CO2 | cytoplasm | 4.1.1.18 | HMPREF9412_RS02055 | -
L2A6ODs: L-2-Amino-6-oxopimelate conversion to 2,3,4,5-Tetrahydrodipicolinate (spontaneous) | L-2-Amino-6-oxopimelate => H2O + H+ + 2,3,4,5-Tetrahydrodipicolinate | cytoplasm | - | - | -

Genes: HMPREF9412_RS01905, HMPREF9412_RS27980, HMPREF9412_RS15855, HMPREF9412_RS02055